Cardiolipin Biosynthesis CL(22:5(4Z,7Z,10Z,13Z,16Z)/20:3(11Z,14Z,17Z)/20:4(5Z,8Z,11Z,14Z)/22:6(4Z,7Z,10Z,13Z,16Z,19Z)) (SMP0249287)

Organism: Homo sapiens
Category: Metabolite Pathway / Metabolic

Summary
Cardiolipin (CL) is an important component of the inner mitochondrial membrane where it constitutes about 20% of the total lipid composition. It is essential for the optimal function of numerous enzymes that are involved in mitochondrial energy metabolism (Wikipedia). Cardiolipin biosynthesis occurs mainly in the mitochondria, but there also exists an alternative synthesis route for CDP-diacylglycerol that takes place in the endoplasmic reticulum. This second route may supplement this pathway. All membrane-localized enzymes are coloured dark green in the image. First, dihydroxyacetone phosphate (or glycerone phosphate) from glycolysis is used by the cytosolic enzyme glycerol-3-phosphate dehydrogenase [NAD(+)] to synthesize sn-glycerol 3-phosphate. Second, the mitochondrial outer membrane enzyme glycerol-3-phosphate acyltransferase esterifies an acyl-group to the sn-1 position of sn-glycerol 3-phosphate to form 1-acyl-sn-glycerol 3-phosphate (lysophosphatidic acid or LPA). Third, the enzyme 1-acyl-sn-glycerol-3-phosphate acyltransferase converts LPA into phosphatidic acid (PA or 1,2-diacyl-sn-glycerol 3-phosphate) by esterifying an acyl-group to the sn-2 position of the glycerol backbone. PA is then transferred to the inner mitochondrial membrane to continue cardiolipin synthesis. Fourth, magnesium-dependent phosphatidate cytidylyltransferase catalyzes the conversion of PA into CDP-diacylglycerol. Fifth, CDP-diacylglycerol--glycerol-3-phosphate 3-phosphatidyltransferase synthesizes phosphatidylglycerophosphate (PGP). Sixth, phosphatidylglycerophosphatase and protein-tyrosine phosphatase dephosphorylates PGP to form phosphatidylglycerol (PG). Last, cardiolipin synthase catalyzes the synthesis of cardiolipin by transferring a phosphatidyl group from a second CDP-diacylglycerol to PG. It requires a divalent metal cation cofactor.

Reactions among these elements
1. Dihydroxyacetone phosphate + NADH => Glycerol 3-phosphate + NAD; catalysed by Glycerol-3-phosphate dehydrogenase [NAD(+)], cytoplasmic (GPD1)
2. Osbondoyl-CoA + Glycerol 3-phosphate => Coenzyme A + LysoPA(22:5(4Z,7Z,10Z,13Z,16Z)/0:0); catalysed by Glycerol-3-phosphate acyltransferase (GPAM)

Proteins
Glycerol-3-phosphate dehydrogenase [NAD(+)], cytoplasmic (GPD1, P21695); 1-Acyl-sn-glycerol-3-phosphate acyltransferase epsilon (AGPAT5, Q9NUQ2); Phosphatidate cytidylyltransferase 2 (CDS2, O95674); CDP-diacylglycerol--glycerol-3-phosphate 3-phosphatidyltransferase, mitochondrial (PGS1, Q32NB8); Phosphatidylglycerophosphatase and protein-tyrosine phosphatase 1 (PTPMT1, Q8WUK0); Cardiolipin synthase (CRLS1, Q9UJA2); Glycerol-3-phosphate acyltransferase

Genes in the diagram
GPAM

Metabolites
CDP-DG(20:4(5Z,8Z,11Z,14Z)/22:6(4Z,7Z,10Z,13Z,16Z,19Z)); Coenzyme A; Cytidine monophosphate; Cytidine triphosphate; Dihydroxyacetone phosphate; Eicosatrienoyl-CoA; Glycerol 3-phosphate; Hydrogen Ion; LysoPA(22:5(4Z,7Z,10Z,13Z,16Z)/0:0); NAD; NADH; Osbondoyl-CoA; PG(16:0/16:0); Phosphate; Pyrophosphate; Water

References
PMID 16678169, PMID 21173190, PMID 22409430, PMID 18238778, PMID 24549054, PMID 7772607, PMID 14702039, PMID 17974005